Pathway: Metabolic pathways - Antrostomus carolinensis (chuck-will's-widow) (part 9 of 11)
KEGG pathway acar01100
Organism: Antrostomus carolinensis (chuck-will's-widow) (Eukaryotes > Animals > Birds > other Neoaves)
Projected from a reference pathway through KEGG orthologs, so not all of it need apply to this organism.
Only part of this genome's gene assignments is listed here.

[Further reactions]
- Galactosylceramide <=> GM4. Galactosylceramide + N-Acetylneuraminate <=> GM4 + H2O (R04018, EC 3.2.1.18). Catalysed by sialidase-2/3/4: NEU2 (104524116), NEU4 (104525772).
- N-Acylsphingosine <=> Ceramide 1-phosphate. Ceramide 1-phosphate + H2O <=> N-Acylsphingosine + Orthophosphate (R06522, EC 3.1.3.4). Catalysed by phospholipid phosphatase: 104519560; sphingosine-1-phosphate phosphatase 1: SGPP1; sphingosine-1-phosphate phosphotase 2: SGPP2.
- N-Acylsphingosine <=> Sphingomyelin. N-Acylsphingosine + Phosphatidylcholine <=> Sphingomyelin + 1,2-Diacyl-sn-glycerol (R08969, EC 2.7.8.27). Catalysed by sphingomyelin synthase / ceramide phosphoethanolamine synthase / phosphatidylethanolamine phospholipase C: SGMS2 (104531322).
- S-(Hydroxymethyl)glutathione <=> S-Formylglutathione. S-(Hydroxymethyl)glutathione + NAD+ <=> S-Formylglutathione + NADH + H+ (R06983, EC 1.1.1.284). Catalysed by S-(hydroxymethyl)glutathione dehydrogenase / alcohol dehydrogenase: ADH5.
- S-Formylglutathione <=> Formate. S-Formylglutathione + H2O <=> Formate + Glutathione (R00527, EC 3.1.2.12). Catalysed by S-formylglutathione hydrolase: ESD (104523236).
- (GlcNAc)2 (Man)5 (Asn)1 <=> (GlcNAc)3 (Man)5 (Asn)1. UDP-N-acetyl-D-glucosamine + G00012 <=> UDP + G00013 (R05983, EC 2.4.1.101). Catalysed by alpha-1,3-mannosyl-glycoprotein beta-1,2-N-acetylglucosaminyltransferase: MGAT1 (104517410).
- (GalNAc)2 (GlcA)1 (S)2 <=> DWA-2. G12336 + H2O <=> DWA-2 + N-Acetylgalactosamine 4-sulfate (R07825, EC 3.2.1.35). Catalysed by hyaluronoglucosaminidase: 104518906, 104527433, 104527434, 104531149, 104531564.
- Molybdoenzyme molybdenum cofactor <=> Thio-molybdenum cofactor. Molybdoenzyme molybdenum cofactor + L-Cysteine + Reduced acceptor + H+ <=> Thio-molybdenum cofactor + L-Alanine + H2O + Acceptor (R11583, EC 2.8.1.9). Catalysed by molybdenum cofactor sulfurtransferase: MOCOS (104525592).
- Dopamine <=> 3,4-Dihydroxyphenylacetaldehyde. Dopamine + H2O + Oxygen <=> 3,4-Dihydroxyphenylacetaldehyde + Ammonia + Hydrogen peroxide (R04300, EC 1.4.3.4). Catalysed by monoamine oxidase: MAOB, 104518035.
- Dopamine <=> 3-Methoxytyramine. S-Adenosyl-L-methionine + Dopamine <=> S-Adenosyl-L-homocysteine + 3-Methoxytyramine (R04301, EC 2.1.1.6). Catalysed by catechol O-methyltransferase: COMT (104521610).
- 3-Methoxytyramine <=> 3-Methoxy-4-hydroxyphenylacetaldehyde. 3-Methoxytyramine + H2O + Oxygen <=> 3-Methoxy-4-hydroxyphenylacetaldehyde + Hydrogen peroxide + Ammonia (R04890, EC 1.4.3.4). Catalysed by monoamine oxidase: MAOB, 104518035.
- 3-Methoxy-4-hydroxyphenylacetaldehyde <=> Homovanillate. 3-Methoxy-4-hydroxyphenylacetaldehyde + NAD+ + H2O <=> Homovanillate + NADH + H+ (R04888, EC 1.2.1.5). Catalysed by aldehyde dehydrogenase (NAD(P)+): 104530884.
- Homovanillate <=> 3,4-Dihydroxyphenylacetate. S-Adenosyl-L-methionine + 3,4-Dihydroxyphenylacetate <=> S-Adenosyl-L-homocysteine + Homovanillate (R03304, EC 2.1.1.6). Catalysed by catechol O-methyltransferase: COMT.
- 3-Methoxy-4-hydroxyphenylacetaldehyde <=> Homovanillate. 3-Methoxy-4-hydroxyphenylacetaldehyde + NADP+ + H2O <=> Homovanillate + NADPH + H+ (R04889, EC 1.2.1.5). Catalysed by aldehyde dehydrogenase (NAD(P)+): 104530884.
- gamma-L-Glutamyl-L-cysteine <=> 5-Oxoproline + L-Cysteine (R02743, EC 4.3.2.9). Catalysed by gamma-glutamylcyclotransferase: GGCT (104519605).
- Propanoate <=> Propanoyl-CoA. ATP + Propanoate + CoA <=> AMP + Diphosphate + Propanoyl-CoA (R00925, EC 6.2.1.1). Catalysed by acetyl-CoA synthetase: ACSS2, ACSS1, 104528713.
- D-Tagatose 6-phosphate <=> D-Tagatose 1,6-bisphosphate. D-Tagatose 6-phosphate + ATP <=> D-Tagatose 1,6-bisphosphate + ADP (R03236, EC 2.7.1.11). Catalysed by 6-phosphofructokinase 1: 104526086, PFKP.
- D-Tagatose 6-phosphate <=> D-Tagatose 1,6-bisphosphate. CTP + D-Tagatose 6-phosphate <=> CDP + D-Tagatose 1,6-bisphosphate (R03237, EC 2.7.1.11). Catalysed by 6-phosphofructokinase 1: 104526086, PFKP.
- D-Tagatose 6-phosphate <=> D-Tagatose 1,6-bisphosphate. UTP + D-Tagatose 6-phosphate <=> UDP + D-Tagatose 1,6-bisphosphate (R03238, EC 2.7.1.11). Catalysed by 6-phosphofructokinase 1: 104526086, PFKP.
- D-Tagatose 6-phosphate <=> D-Tagatose 1,6-bisphosphate. ITP + D-Tagatose 6-phosphate <=> IDP + D-Tagatose 1,6-bisphosphate (R03239, EC 2.7.1.11). Catalysed by 6-phosphofructokinase 1: 104526086, PFKP.
- D-myo-Inositol 1,4,5-trisphosphate <=> 1D-myo-Inositol 1,4-bisphosphate. D-myo-Inositol 1,4,5-trisphosphate + H2O <=> 1D-myo-Inositol 1,4-bisphosphate + Orthophosphate (R03394, EC 3.1.3.56). Catalysed by inositol polyphosphate 5-phosphatase INPP5A: INPP5A; inositol polyphosphate 5-phosphatase INPP5J/K: INPP5K, INPP5J.
- myo-Inositol 4-phosphate <=> myo-Inositol. myo-Inositol 4-phosphate + H2O <=> myo-Inositol + Orthophosphate (R01186, EC 3.1.3.25). Catalysed by myo-inositol-1(or 4)-monophosphatase: IMPA1, IMPA2.
- 1D-myo-Inositol 1,3,4,5-tetrakisphosphate <=> 1D-myo-Inositol 1,3,4-trisphosphate. ATP + 1D-myo-Inositol 1,3,4-trisphosphate <=> ADP + 1D-myo-Inositol 1,3,4,5-tetrakisphosphate (R03428, EC 2.7.1.159). Catalysed by inositol-1,3,4-trisphosphate 5/6-kinase / inositol-tetrakisphosphate 1-kinase: ITPK1.
- D-myo-Inositol 1,4,5-trisphosphate <=> 1D-myo-Inositol 1,4,5,6-tetrakisphosphate. ATP + D-myo-Inositol 1,4,5-trisphosphate <=> ADP + 1D-myo-Inositol 1,4,5,6-tetrakisphosphate (R05800, EC 2.7.1.151). Catalysed by inositol-polyphosphate multikinase: IPMK.
- 1D-myo-Inositol 1,4,5,6-tetrakisphosphate <=> 1D-myo-Inositol 1,3,4,5,6-pentakisphosphate. ATP + 1D-myo-Inositol 1,4,5,6-tetrakisphosphate <=> ADP + 1D-myo-Inositol 1,3,4,5,6-pentakisphosphate (R05801, EC 2.7.1.151). Catalysed by inositol-polyphosphate multikinase: IPMK.
- 4-Aminobutyraldehyde <=> 4-Aminobutanoate. 4-Aminobutyraldehyde + NADP+ + H2O <=> 4-Aminobutanoate + NADPH + H+ (R01986, EC 1.2.1.3). Catalysed by aldehyde dehydrogenase (NAD+): ALDH2, ALDH3A2; aldehyde dehydrogenase family 9 member A1: ALDH9A1; aldehyde dehydrogenase family 7 member A1: ALDH7A1.
- 4-Aminobutyraldehyde <=> 4-Aminobutanoate. 4-Aminobutyraldehyde + NAD+ + H2O <=> 4-Aminobutanoate + NADH + H+ (R02549, EC 1.2.1.3). Catalysed by aldehyde dehydrogenase (NAD+): ALDH2, ALDH3A2; aldehyde dehydrogenase family 9 member A1: ALDH9A1; aldehyde dehydrogenase family 7 member A1: ALDH7A1.
- Putrescine <=> N-Acetylputrescine. Acetyl-CoA + Putrescine <=> CoA + N-Acetylputrescine (R01154, EC 2.3.1.57). Catalysed by diamine N-acetyltransferase: SAT1 (104519067).
- Spermidine <=> Spermine. S-Adenosylmethioninamine + Spermidine <=> 5'-Methylthioadenosine + Spermine (R02869, EC 2.5.1.22). Catalysed by spermine synthase: SMS (104524711).
- 5-Hydroxy-L-tryptophan <=> 5-Hydroxy-N-formylkynurenine. 5-Hydroxy-L-tryptophan + Oxygen <=> 5-Hydroxy-N-formylkynurenine (R02702, EC 1.13.11.52). Catalysed by indoleamine 2,3-dioxygenase: 104531226.
- L-Noradrenaline <=> 3,4-Dihydroxymandelaldehyde. L-Noradrenaline + H2O + Oxygen <=> 3,4-Dihydroxymandelaldehyde + Ammonia + Hydrogen peroxide (R02532, EC 1.4.3.4). Catalysed by monoamine oxidase: MAOB, 104518035.
- 3,4-Dihydroxymandelaldehyde <=> L-Adrenaline. L-Adrenaline + H2O + Oxygen <=> 3,4-Dihydroxymandelaldehyde + Methylamine + Hydrogen peroxide (R02919, EC 1.4.3.4). Catalysed by monoamine oxidase: MAOB, 104518035.
- L-Adrenaline <=> L-Metanephrine. S-Adenosyl-L-methionine + L-Adrenaline <=> S-Adenosyl-L-homocysteine + L-Metanephrine (R02920, EC 2.1.1.6). Catalysed by catechol O-methyltransferase: COMT.
- L-Metanephrine <=> 3-Methoxy-4-hydroxyphenylglycolaldehyde. L-Metanephrine + H2O + Oxygen <=> 3-Methoxy-4-hydroxyphenylglycolaldehyde + Hydrogen peroxide + Methylamine (R04894, EC 1.4.3.4). Catalysed by monoamine oxidase: MAOB, 104518035.
- 3-Methoxy-4-hydroxyphenylglycolaldehyde <=> 3-Methoxy-4-hydroxymandelate. 3-Methoxy-4-hydroxyphenylglycolaldehyde + NAD+ + H2O <=> 3-Methoxy-4-hydroxymandelate + NADH + H+ (R04891, EC 1.2.1.5). Catalysed by aldehyde dehydrogenase (NAD(P)+): 104530884.
- 3-Methoxy-4-hydroxyphenylglycolaldehyde <=> 3-Methoxy-4-hydroxymandelate. 3-Methoxy-4-hydroxyphenylglycolaldehyde + NADP+ + H2O <=> 3-Methoxy-4-hydroxymandelate + NADPH + H+ (R04892, EC 1.2.1.5). Catalysed by aldehyde dehydrogenase (NAD(P)+): 104530884.
- 3,4-Dihydroxymandelaldehyde <=> 3,4-Dihydroxyphenylethyleneglycol. 3,4-Dihydroxyphenylethyleneglycol + NAD+ <=> 3,4-Dihydroxymandelaldehyde + NADH + H+ (R04880, EC 1.1.1.1). Catalysed by S-(hydroxymethyl)glutathione dehydrogenase / alcohol dehydrogenase: ADH5; alcohol dehydrogenase 1/7: 104531898.
- 3,4-Dihydroxyphenylethyleneglycol <=> 3-Methoxy-4-hydroxyphenylethyleneglycol. S-Adenosyl-L-methionine + 3,4-Dihydroxyphenylethyleneglycol <=> S-Adenosyl-L-homocysteine + 3-Methoxy-4-hydroxyphenylethyleneglycol (R04881, EC 2.1.1.6). Catalysed by catechol O-methyltransferase: COMT.
- 3,4-Dihydroxymandelaldehyde <=> 3,4-Dihydroxymandelate. 3,4-Dihydroxymandelaldehyde + NAD+ + H2O <=> 3,4-Dihydroxymandelate + NADH + H+ (R04882, EC 1.2.1.5). Catalysed by aldehyde dehydrogenase (NAD(P)+): 104530884.
- 3,4-Dihydroxymandelate <=> 3-Methoxy-4-hydroxymandelate. S-Adenosyl-L-methionine + 3,4-Dihydroxymandelate <=> S-Adenosyl-L-homocysteine + 3-Methoxy-4-hydroxymandelate (R04887, EC 2.1.1.6). Catalysed by catechol O-methyltransferase: COMT.
- 3,4-Dihydroxymandelaldehyde <=> 3,4-Dihydroxymandelate. 3,4-Dihydroxymandelaldehyde + NADP+ + H2O <=> 3,4-Dihydroxymandelate + NADPH + H+ (R04883, EC 1.2.1.5). Catalysed by aldehyde dehydrogenase (NAD(P)+): 104530884.
- L-Noradrenaline <=> L-Normetanephrine. S-Adenosyl-L-methionine + L-Noradrenaline <=> S-Adenosyl-L-homocysteine + L-Normetanephrine (R02534, EC 2.1.1.6). Catalysed by catechol O-methyltransferase: COMT.
- L-Normetanephrine <=> 3-Methoxy-4-hydroxyphenylglycolaldehyde. L-Normetanephrine + H2O + Oxygen <=> 3-Methoxy-4-hydroxyphenylglycolaldehyde + Ammonia + Hydrogen peroxide (R04893, EC 1.4.3.4). Catalysed by monoamine oxidase: MAOB, 104518035.
- L-Glutamate 5-semialdehyde <=> L-Glutamate. L-Glutamate 5-semialdehyde + NAD+ + H2O <=> L-Glutamate + NADH + H+ (R00245, EC 1.2.1.88). Catalysed by 1-pyrroline-5-carboxylate dehydrogenase: ALDH4A1.
- 3'-Phosphoadenylyl sulfate <=> Adenylyl sulfate. 3'-Phosphoadenylyl sulfate + H2O <=> Adenylyl sulfate + Orthophosphate (R00508, EC 3.1.3.7). Catalysed by 3'(2'), 5'-bisphosphate nucleotidase: BPNT1 (104532979); Golgi-resident PAP phosphatase: BPNT2 (104532920).
- D-Galactose <=> Galactitol. D-Galactose + NADH + H+ <=> Galactitol + NAD+ (R01093, EC 1.1.1.21). Catalysed by aldehyde reductase: 104518283, 104518987.
- D-Galactose <=> Galactitol. D-Galactose + NADPH + H+ <=> Galactitol + NADP+ (R01095, EC 1.1.1.21). Catalysed by aldehyde reductase: 104518283, 104518987.
- UDP-alpha-D-galactose <=> Lactose. UDP-alpha-D-galactose + D-Glucose <=> UDP + Lactose (R00503, EC 2.4.1.22). Catalysed by beta-1,4-galactosyltransferase 2: B4GALT2.
- Lactose <=> alpha-D-Glucose + D-Galactose. Lactose + H2O <=> alpha-D-Glucose + D-Galactose (R01678, EC 3.2.1.108, 3.2.1.23). Catalysed by lactase-phlorizin hydrolase: LCT (104532723); beta-galactosidase: 104531167.
- Raffinose <=> Sucrose. Raffinose + H2O <=> D-Galactose + Sucrose (R01103, EC 3.2.1.22). Catalysed by alpha-galactosidase: GLA (104531235).
- Melibiose <=> D-Glucose. Melibiose + H2O <=> D-Galactose + D-Glucose (R01101, EC 3.2.1.22). Catalysed by alpha-galactosidase: GLA.
- D-Gal alpha 1->6D-Gal alpha 1->6D-Glucose <=> D-Galactose. D-Gal alpha 1->6D-Gal alpha 1->6D-Glucose + H2O <=> D-Galactose + Melibiose (R05549, EC 3.2.1.22). Catalysed by alpha-galactosidase: GLA.
- Raffinose <=> Stachyose. Stachyose + H2O <=> Raffinose + D-Galactose (R03634, EC 3.2.1.22). Catalysed by alpha-galactosidase: GLA.
- sn-Glycerol 3-phosphate <=> Glycerone phosphate. sn-Glycerol 3-phosphate + NAD+ <=> Glycerone phosphate + NADH + H+ (R00842, EC 1.1.1.8). Catalysed by glycerol-3-phosphate dehydrogenase (NAD+): 104520830.
- sn-Glycerol 3-phosphate <=> Glycerol. ATP + Glycerol <=> ADP + sn-Glycerol 3-phosphate (R00847, EC 2.7.1.30). Catalysed by glycerol kinase: GK (104520404).
- Acylglycerone phosphate <=> O-Alkylglycerone phosphate. Acylglycerone phosphate + Long-chain alcohol <=> O-Alkylglycerone phosphate + Long-chain acid anion (R04311, EC 2.5.1.26). Catalysed by alkyldihydroxyacetonephosphate synthase: AGPS (104527765).
- 1-Alkyl-2-acetyl-sn-glycerol <=> 2-Acetyl-1-alkyl-sn-glycero-3-phosphocholine. CDP-choline + 1-Alkyl-2-acetyl-sn-glycerol <=> CMP + 2-Acetyl-1-alkyl-sn-glycero-3-phosphocholine (R04321, EC 2.7.8.2). Catalysed by diacylglycerol cholinephosphotransferase: CHPT1.
- 2-Acetyl-1-alkyl-sn-glycero-3-phosphocholine <=> 1-Organyl-2-lyso-sn-glycero-3-phosphocholine. Acetyl-CoA + 1-Organyl-2-lyso-sn-glycero-3-phosphocholine <=> CoA + 2-Acetyl-1-alkyl-sn-glycero-3-phosphocholine (R03437, EC 2.3.1.67). Catalysed by lysophosphatidylcholine acyltransferase / lyso-PAF acetyltransferase: LPCAT1 (104530565), 104531256.
- 1-Organyl-2-lyso-sn-glycero-3-phosphocholine <=> 1-Radyl-2-acyl-sn-glycero-3-phosphocholine. Acyl-CoA + 1-Organyl-2-lyso-sn-glycero-3-phosphocholine <=> CoA + 1-Radyl-2-acyl-sn-glycero-3-phosphocholine (R03438, EC 2.3.1.23). Catalysed by lysophosphatidylcholine acyltransferase / lyso-PAF acetyltransferase: LPCAT1, 104531256.
- 1-Organyl-2-lyso-sn-glycero-3-phosphocholine <=> 1-Radyl-2-acyl-sn-glycero-3-phosphocholine. 1-Radyl-2-acyl-sn-glycero-3-phosphocholine + H2O <=> 1-Organyl-2-lyso-sn-glycero-3-phosphocholine + Carboxylate (R07387, EC 3.1.1.4). Catalysed by secretory phospholipase A2: PLA2G12A, 104518895, 104521959, PLA2G1B, 104526237, 104526238, PLA2G2E, PLA2G12B; phospholipase B1, membrane-associated: PLB1; cytosolic phospholipase A2: 104523616, 104523617; calcium-independent phospholipase A2: PLA2G6.
- 2-Acetyl-1-alkyl-sn-glycero-3-phosphocholine <=> 1-Organyl-2-lyso-sn-glycero-3-phosphocholine. 2-Acetyl-1-alkyl-sn-glycero-3-phosphocholine + H2O <=> 1-Organyl-2-lyso-sn-glycero-3-phosphocholine + Acetate (R04452, EC 3.1.1.47). Catalysed by platelet-activating factor acetylhydrolase: PLA2G7 (104526243), PAFAH2 (104531077); platelet-activating factor acetylhydrolase IB subunit alpha: PAFAH1B1 (104520648); platelet-activating factor acetylhydrolase IB subunit beta/gamma: 104523413.
- 1,2-Diacyl-sn-glycerol <=> Phosphatidate. ATP + 1,2-Diacyl-sn-glycerol <=> ADP + Phosphatidate (R02240, EC 2.7.1.107). Catalysed by diacylglycerol kinase (ATP): 104517553, DGKE (104527576), DGKQ (104530940), DGKZ (104531179), DGKD (104531634).
- N-Acetyl-D-glucosamine 6-phosphate <=> D-Glucosamine 6-phosphate. N-Acetyl-D-glucosamine 6-phosphate + H2O <=> D-Glucosamine 6-phosphate + Acetate (R02059, EC 3.5.1.25). Catalysed by N-acetylglucosamine-6-phosphate deacetylase: AMDHD2 (104524888).
- cis-4-Hydroxy-D-proline <=> 1-Pyrroline-4-hydroxy-2-carboxylate. cis-4-Hydroxy-D-proline + Oxygen <=> 1-Pyrroline-4-hydroxy-2-carboxylate + Hydrogen peroxide (R04221, EC 1.4.3.3). Catalysed by D-amino-acid oxidase: DAO.
- 3-(Methylthio)propanoate <=> 1,2-Dihydroxy-5-(methylthio)pent-1-en-3-one. 1,2-Dihydroxy-5-(methylthio)pent-1-en-3-one + Oxygen <=> 3-(Methylthio)propanoate + Formate + CO (R07363, EC 1.13.11.53). Catalysed by 1,2-dihydroxy-3-keto-5-methylthiopentene dioxygenase: ADI1.
- Phytic acid <=> 1-Diphosinositol pentakisphosphate. ATP + Phytic acid <=> ADP + 1-Diphosinositol pentakisphosphate (R05799, EC 2.7.4.24). Catalysed by inositol-hexakisphosphate/diphosphoinositol-pentakisphosphate 1-kinase: PPIP5K2 (104518184), PPIP5K1 (104526867).
- 1-Diphosinositol pentakisphosphate <=> 1D-myo-Inositol 1,5-bis(diphosphate) 2,3,4,6-tetrakisphosphate. ATP + 1-Diphosinositol pentakisphosphate <=> ADP + 1D-myo-Inositol 1,5-bis(diphosphate) 2,3,4,6-tetrakisphosphate (R10548, EC 2.7.4.21). Catalysed by inositol-hexakisphosphate 5-kinase: IP6K3 (104518839), IP6K2 (104523427), IP6K1 (104525855).
- Phytic acid <=> 5-PP-InsP5. ATP + Phytic acid <=> ADP + 5-PP-InsP5 (R09087, EC 2.7.4.21). Catalysed by inositol-hexakisphosphate 5-kinase: IP6K3, IP6K2, IP6K1.
- 5-PP-InsP5 <=> 1D-myo-Inositol 1,5-bis(diphosphate) 2,3,4,6-tetrakisphosphate. ATP + 5-PP-InsP5 <=> ADP + 1D-myo-Inositol 1,5-bis(diphosphate) 2,3,4,6-tetrakisphosphate (R08964, EC 2.7.4.24). Catalysed by inositol-hexakisphosphate/diphosphoinositol-pentakisphosphate 1-kinase: PPIP5K2, PPIP5K1.
- Calcidiol <=> Secalciferol. Calcidiol + 2 Reduced adrenal ferredoxin + 2 H+ + Oxygen <=> Secalciferol + 2 Oxidized adrenal ferredoxin + H2O (R09516, EC 1.14.15.16). Catalysed by vitamin D3 24-hydroxylase: CYP24A1 (104526380).
- Calcitriol <=> Calcitetrol. Calcitriol + 2 Reduced adrenal ferredoxin + 2 H+ + Oxygen <=> Calcitetrol + 2 Oxidized adrenal ferredoxin + H2O (R09515, EC 1.14.15.16). Catalysed by vitamin D3 24-hydroxylase: CYP24A1.
- 1-Acylglycerol <=> 1-Acyl-sn-glycerol 3-phosphate. ATP + 1-Acylglycerol <=> ADP + 1-Acyl-sn-glycerol 3-phosphate (R02757, EC 2.7.1.94). Catalysed by acylglycerol kinase: AGK (104526138).
- 1-Acylglycerol <=> 1,2-Diacyl-sn-glycerol. Acyl-CoA + 1-Acylglycerol <=> CoA + 1,2-Diacyl-sn-glycerol (R03755, EC 2.3.1.22). Catalysed by 2-acylglycerol O-acyltransferase 2: MOGAT2 (104522149); 2-acylglycerol O-acyltransferase 1: MOGAT1 (104530181).
- 1-Acylglycerol <=> 1,2-Diacyl-sn-glycerol. 2,3-Dehydroacyl-CoA + 1-Acylglycerol <=> CoA + 1,2-Diacyl-sn-glycerol (R03756, EC 2.3.1.22). Catalysed by 2-acylglycerol O-acyltransferase 2: MOGAT2; 2-acylglycerol O-acyltransferase 1: MOGAT1.
- Lactosylceramide <=> Globotriaosylceramide. H2O + Globotriaosylceramide <=> D-Galactose + Lactosylceramide (R05961, EC 3.2.1.22). Catalysed by alpha-galactosidase: GLA.
- Globotriaosylceramide <=> Globoside. H2O + Globoside <=> N-Acetyl-D-galactosamine + Globotriaosylceramide (R05963, EC 3.2.1.52). Catalysed by hexosaminidase: 104520696, HEXB.
- Globoside <=> Galactosylgloboside. UDP-D-galactose + Globoside <=> UDP + Galactosylgloboside (R05964, EC 2.4.1.-). Catalysed by beta-1,3-galactosyltransferase 5: B3GALT5.
- Galactosylgloboside <=> Monosialylgalactosylgloboside. CMP-N-acetylneuraminate + Galactosylgloboside <=> CMP + Monosialylgalactosylgloboside (R05967, EC 2.4.3.2). Catalysed by beta-galactoside alpha-2,3-sialyltransferase (sialyltransferase 4A): ST3GAL1.
- Monosialylgalactosylgloboside <=> V3(NeuAc)2-Gb5Cer. Monosialylgalactosylgloboside + CMP-N-acetylneuraminate <=> V3(NeuAc)2-Gb5Cer + CMP (R13175, EC 2.4.3.8). Catalysed by alpha-N-acetylneuraminate alpha-2,8-sialyltransferase (sialyltransferase 8A): ST8SIA1.
- IV4-alpha-Gal-Gb4Cer <=> NORint. UDP-N-acetyl-D-galactosamine + IV4-alpha-Gal-Gb4Cer <=> UDP + NORint (R11379, EC 2.4.1.79). Catalysed by galactosylgalactosylglucosylceramide beta-D-acetylgalactosaminyltransferase: B3GALNT1.
- GM1 <=> GD1a. CMP-N-acetylneuraminate + GM1 <=> CMP + GD1a (R05942, EC 2.4.3.2). Catalysed by beta-galactoside alpha-2,3-sialyltransferase (sialyltransferase 4A): ST3GAL1.
- GD1a <=> GT1a. CMP-N-acetylneuraminate + GD1a <=> CMP + GT1a (R05943, EC 2.4.3.-). Catalysed by alpha-N-acetyl-neuraminate alpha-2,8-sialyltransferase (sialyltransferase 8E): 104525647.
- GM2 <=> GM1. GM1 + H2O <=> GM2 + D-Galactose (R06010, EC 3.2.1.23). Catalysed by beta-galactosidase: 104531167.
- GM3 <=> GM2. GM2 + H2O <=> GM3 + N-Acetyl-D-galactosamine (R06004, EC 3.2.1.52). Catalysed by hexosaminidase: 104520696, HEXB.
- GD1b <=> GT1b. CMP-N-acetylneuraminate + GD1b <=> CMP + GT1b (R05949, EC 2.4.3.2). Catalysed by beta-galactoside alpha-2,3-sialyltransferase (sialyltransferase 4A): ST3GAL1.
- GT1b <=> GQ1b. CMP-N-acetylneuraminate + GT1b <=> CMP + GQ1b (R05950, EC 2.4.99.-). Catalysed by alpha-N-acetyl-neuraminate alpha-2,8-sialyltransferase (sialyltransferase 8E): 104525647.
- Choline phosphate <=> Choline. Choline phosphate + H2O <=> Choline + Orthophosphate (R06871, EC 3.1.3.75). Catalysed by phosphoethanolamine/phosphocholine phosphatase: PHOSPHO1 (104520229).
- Phosphatidylethanolamine <=> Phosphatidate. Phosphatidylethanolamine + H2O <=> Ethanolamine + Phosphatidate (R02051, EC 3.1.4.4). Catalysed by phospholipase D1/2: PLD1; phospholipase D3/4: PLD3, PLD4.
- Phosphatidylethanolamine <=> Phosphatidylserine. Phosphatidylethanolamine + L-Serine <=> Phosphatidylserine + Ethanolamine (R07376, EC 2.7.8.29). Catalysed by phosphatidylserine synthase 2: PTDSS2 (104530364).
- CDP-diacylglycerol <=> Phosphatidylglycerophosphate. CDP-diacylglycerol + sn-Glycerol 3-phosphate <=> CMP + Phosphatidylglycerophosphate (R01801, EC 2.7.8.5). Catalysed by CDP-diacylglycerol---glycerol-3-phosphate 3-phosphatidyltransferase: PGS1 (104530540).
- D-Glucose 6-phosphate <=> D-Glucose. ATP + D-Glucose <=> ADP + D-Glucose 6-phosphate (R00299, EC 2.7.1.1). Catalysed by hexokinase: 104524158, HKDC1, HK1.
- D-Glucose 6-phosphate <=> D-Glucose. D-Glucose 6-phosphate + H2O <=> D-Glucose + Orthophosphate (R00303, EC 3.1.3.9). Catalysed by glucose-6-phosphatase: 104520960, 104523091, G6PC2, 104526188.
- D-Glucose 6-phosphate <=> D-Fructose 6-phosphate (R00771, EC 5.3.1.9). Catalysed by glucose-6-phosphate isomerase: GPI.
- D-Ornithine <=> 5-Amino-2-oxopentanoic acid. D-Ornithine + H2O + Oxygen <=> 5-Amino-2-oxopentanoic acid + Ammonia + Hydrogen peroxide (R02457, EC 1.4.3.3). Catalysed by D-amino-acid oxidase: DAO.
- Lactosylceramide <=> Glucosylceramide. Lactosylceramide + H2O <=> Glucosylceramide + D-Galactose (R03355, EC 3.2.1.23). Catalysed by beta-galactosidase: 104531167.
- Asialo-GM1 <=> GM1b. CMP-N-acetylneuraminate + Asialo-GM1 <=> CMP + GM1b (R05957, EC 2.4.3.2). Catalysed by beta-galactoside alpha-2,3-sialyltransferase (sialyltransferase 4A): ST3GAL1.
- GM1b <=> GD1c. CMP-N-acetylneuraminate + GM1b <=> CMP + GD1c (R05958). Catalysed by alpha-N-acetyl-neuraminate alpha-2,8-sialyltransferase (sialyltransferase 8E): 104525647.
- Lactosylceramide <=> Lactosylceramide sulfate. 3'-Phosphoadenylyl sulfate + Lactosylceramide <=> Adenosine 3',5'-bisphosphate + Lactosylceramide sulfate (R12960, EC 2.8.2.11). Catalysed by galactosylceramide sulfotransferase: 104521280.
- Lactosylceramide sulfate <=> Gangliotriaosylceramide-II3 sulfate. Gangliotriaosylceramide-II3 sulfate + H2O <=> Lactosylceramide sulfate + N-Acetyl-D-galactosamine (R12963, EC 3.2.1.52). Catalysed by hexosaminidase: 104520696, HEXB.
- Glutathione <=> Cys-Gly. Glutathione + H2O <=> Cys-Gly + L-Glutamate (R00494, EC 3.4.19.13). Catalysed by gamma-glutamyltranspeptidase / glutathione hydrolase: GGT7 (104518237); gamma-glutamyltranspeptidase / glutathione hydrolase / leukotriene-C4 hydrolase: GGT5 (104517751), GGT1 (104521322).
- Cys-Gly <=> Glycine + L-Cysteine. Cys-Gly + H2O <=> L-Cysteine + Glycine (R00899, EC 3.4.11.1). Catalysed by cytosol aminopeptidase: LAP3 (104532254).
- Glutathione <=> (5-L-Glutamyl)-L-amino acid. Glutathione + L-Amino acid <=> Cys-Gly + (5-L-Glutamyl)-L-amino acid (R01262, EC 2.3.2.2). Catalysed by gamma-glutamyltranspeptidase / glutathione hydrolase: GGT7; gamma-glutamyltranspeptidase / glutathione hydrolase / leukotriene-C4 hydrolase: GGT5, GGT1.
- (5-L-Glutamyl)-L-amino acid <=> 5-Oxoproline. (5-L-Glutamyl)-L-amino acid <=> 5-Oxoproline + L-Amino acid (R03749, EC 4.3.2.9). Catalysed by gamma-glutamylcyclotransferase: GGCT.
- Glutathione <=> R-S-Glutathione. RX + Glutathione <=> Halide + R-S-Glutathione (R03522, EC 2.5.1.18). Catalysed by glutathione S-transferase: 104517960, 104518234, GSTO1 (104518645), 104519191, 104519211, 104521143, MGST2 (104527664), 104527683, MGST3 (104528702), 104528934, 104528935; prostaglandin-H2 D-isomerase / glutathione transferase: HPGDS (104528555); glutathione S-transferase kappa 1: GSTK1 (104528509); glutathione transferase: LANCL1 (104528635).
- R-S-Glutathione <=> R-S-Cysteinylglycine. R-S-Glutathione + H2O <=> R-S-Cysteinylglycine + L-Glutamate (R03916, EC 2.3.2.2). Catalysed by gamma-glutamyltranspeptidase / glutathione hydrolase: GGT7; gamma-glutamyltranspeptidase / glutathione hydrolase / leukotriene-C4 hydrolase: GGT5, GGT1.
- R-S-Cysteinylglycine <=> S-Substituted L-cysteine. R-S-Cysteinylglycine + H2O <=> S-Substituted L-cysteine + Glycine (R04951, EC 3.4.11.1). Catalysed by cytosol aminopeptidase: LAP3.
- Glutathione <=> 5-Oxoproline + Cys-Gly. Glutathione <=> Cys-Gly + 5-Oxoproline (R11861, EC 4.3.2.7). Catalysed by glutathione-specific gamma-glutamylcyclotransferase: CHAC2 (104517550), CHAC1 (104523327).
- Glutathione disulfide <=> Glutathione. Hydrogen peroxide + 2 Glutathione <=> Glutathione disulfide + 2 H2O (R00274, EC 1.11.1.9). Catalysed by glutathione peroxidase: 104519701, GPX7 (104520953), GPX8 (104533105).
- Glutathione disulfide <=> Glutathione. Insulin + 2 Glutathione <=> Reduced insulin + Glutathione disulfide (R02824, EC 1.8.4.2). Catalysed by protein-disulfide reductase (glutathione): TXNDC12 (104519640).
- Glutathione disulfide <=> Glutathione. Protein dithiol + Glutathione disulfide <=> Protein disulfide + 2 Glutathione (R03915, EC 1.8.4.2). Catalysed by protein-disulfide reductase (glutathione): TXNDC12.
- Glutathione disulfide <=> Glutathione. 2 Glutathione + ROOH <=> Glutathione disulfide + H2O + ROH (R12578, EC 1.11.1.27). Catalysed by peroxiredoxin 6: PRDX6.
- Lc4Cer <=> 3'-isoLM1. CMP-N-acetylneuraminate + Lc4Cer <=> CMP + 3'-isoLM1 (R06153, EC 2.4.3.6). Catalysed by N-acetyllactosaminide alpha-2,3-sialyltransferase (sialyltransferase 6): ST3GAL3 (104529642); beta-galactoside alpha-2,3-sialyltransferase (sialyltransferase 4C): ST3GAL4 (104520625).
- 3'-isoLM1 <=> Fuc-3'-isoLM1. GDP-L-fucose + 3'-isoLM1 <=> GDP + Fuc-3'-isoLM1 (R06165, EC 2.4.1.65). Catalysed by galactoside 3(4)-fucosyltransferase 3: 104529800.
- IV2Fuc-Lc4Cer <=> IV2Fuc,III4Fuc-Lc4Cer. GDP-L-fucose + IV2Fuc-Lc4Cer <=> GDP + IV2Fuc,III4Fuc-Lc4Cer (R06163, EC 2.4.1.65). Catalysed by galactoside 3(4)-fucosyltransferase 3: 104529800.
- Type IB glycolipid <=> BLeb glycolipid. GDP-L-fucose + Type IB glycolipid <=> GDP + BLeb glycolipid (R06164, EC 2.4.1.65). Catalysed by galactoside 3(4)-fucosyltransferase 3: 104529800.
- Paragloboside <=> nLc5Cer. UDP-N-acetyl-D-glucosamine + Paragloboside <=> UDP + nLc5Cer (R05975, EC 2.4.1.149). Catalysed by N-acetyllactosaminide beta-1,3-N-acetylglucosaminyltransferase: B3GNT2 (104521240); beta-1,3-N-acetylglucosaminyltransferase 3: 104527704.
- nLc5Cer <=> nLc6Cer. UDP-D-galactose + nLc5Cer <=> UDP + nLc6Cer (R06033, EC 2.4.1.-). Catalysed by beta-1,4-galactosyltransferase 3: B4GALT3; beta-1,4-galactosyltransferase 4: B4GALT4.
- nLc6Cer <=> (Gal)3 (Glc)1 (GlcNAc)3 (Cer)1. UDP-N-acetyl-D-glucosamine + nLc6Cer <=> UDP + G00077 (R06189, EC 2.4.1.150). Catalysed by N-acetyllactosaminide beta-1,6-N-acetylglucosaminyltransferase: GCNT2 (104527893).
- Type II B antigen <=> III3,IV2Fuca,IV3Gala-nLc4-Cer. Type II B antigen + GDP-L-fucose <=> III3,IV2Fuca,IV3Gala-nLc4-Cer + GDP (R13174, EC 2.4.1.65). Catalysed by galactoside 3(4)-fucosyltransferase 3: 104529800.
- IV2Fuc-nLc4Cer <=> III3,IV2Fuc-nLc4Cer. GDP-L-fucose + IV2Fuc-nLc4Cer <=> GDP + III3,IV2Fuc-nLc4Cer (R06095, EC 2.4.1.152, 2.4.1.65). Catalysed by galactoside 3(4)-fucosyltransferase 3: 104529800; 4-galactosyl-N-acetylglucosaminide 3-alpha-L-fucosyltransferase: FUT9 (104532073).
- Paragloboside <=> III3Fuc-nLc4Cer. GDP-L-fucose + Paragloboside <=> GDP + III3Fuc-nLc4Cer (R06025, EC 2.4.1.152, 2.4.1.65). Catalysed by galactoside 3(4)-fucosyltransferase 3: 104529800; 4-galactosyl-N-acetylglucosaminide 3-alpha-L-fucosyltransferase: FUT9.
- Paragloboside <=> PX2. UDP-N-acetyl-D-galactosamine + Paragloboside <=> UDP + PX2 (R11378, EC 2.4.1.79). Catalysed by galactosylgalactosylglucosylceramide beta-D-acetylgalactosaminyltransferase: B3GALNT1.
- Dolichyl diphosphate <=> Dolichyl phosphate. Dolichyl diphosphate + H2O <=> Dolichyl phosphate + Orthophosphate (R01004, EC 3.6.1.43). Catalysed by dolichyldiphosphatase: DOLPP1 (104523443).
- Peptide <=> L-Proline. Peptide + H2O <=> L-Proline + Peptide (R00135, EC 3.4.11.5). Catalysed by cytosol aminopeptidase: LAP3.
- Pyridoxal <=> Pyridoxal phosphate. Pyridoxal phosphate + H2O <=> Pyridoxal + Orthophosphate (R00173, EC 3.1.3.74). Catalysed by pyridoxal phosphate phosphatase PHOSPHO2: PHOSPHO2.
- P1,P3-Bis(5'-adenosyl) triphosphate <=> ADP. P1,P3-Bis(5'-adenosyl) triphosphate + H2O <=> ADP + AMP (R00187, EC 3.6.1.29). Catalysed by ectonucleotide pyrophosphatase/phosphodiesterase family member 4: ENPP4 (104520542).
- 4-Hydroxy-2-oxoglutarate <=> Glyoxylate. 4-Hydroxy-2-oxoglutarate <=> Pyruvate + Glyoxylate (R00470, EC 4.1.3.16). Catalysed by 4-hydroxy-2-oxoglutarate aldolase: HOGA1.
- L-Asparagine <=> L-Aspartate. L-Asparagine + H2O <=> L-Aspartate + Ammonia (R00485, EC 3.5.1.1). Catalysed by L-asparaginase / beta-aspartyl-peptidase: ASRGL1 (104533054).
- L-Asparagine <=> L-Aspartate. ATP + L-Aspartate + L-Glutamine + H2O <=> AMP + Diphosphate + L-Asparagine + L-Glutamate (R00578, EC 6.3.5.4). Catalysed by asparagine synthase (glutamine-hydrolysing): ASNS (104517833).
- ITP <=> IDP. ITP + H2O <=> IDP + Orthophosphate (R00719, EC 3.6.1.5). Catalysed by apyrase: ENTPD1, 104524305, 104524315, ENTPD3, 104527712.
- IDP <=> IMP. IDP + H2O <=> IMP + Orthophosphate (R00961, EC 3.6.1.5, 3.6.1.6). Catalysed by apyrase: ENTPD1, 104524305, 104524315, ENTPD3, 104527712; ectonucleoside triphosphate diphosphohydrolase 5/6: ENTPD5, ENTPD6; soluble calcium-activated nucleotidase 1: CANT1; ectonucleoside triphosphate diphosphohydrolase 4: ENTPD4.
- ITP <=> IMP. ITP + H2O <=> IMP + Diphosphate (R00720, EC 3.6.1.66). Catalysed by XTP/dITP diphosphohydrolase: ITPA.
